521095.6 (emmamglass/ProbioticsAndWomensHealth): Drug metabolism - cytochrome P450
Organism: Lancefieldella parvula DSM 20469
3 reactions and 1 gene.
The model file names no subsystems; reactions are grouped by the subsystem or pathway that their identifiers have in BiGG, VMH, KEGG or MetaCyc, so a group may be only a fragment of its pathway.
Identifiers like llr:llh_4810 are KEGG genes, often of other species, which seem to stand in for this genome's matching genes.

1. 2-phenyl-1,3-propanediol monocarbamate:NAD+ oxidoreductase (rxn11834_c), EC 1.1.1.1
   2-Phenyl-1,3-propanediol monocarbamate + NAD ⇌ 3-Carbamoyl-2-phenylpropionaldehyde + NADH + H+  (cytosol)
   Genes: llr:llh_4810

2. 4-hydroxy-5-phenyltetrahydro-1,3-oxazin-2-one:NAD+ oxidoreductase (rxn11838_c), EC 1.1.1.1
   4-Hydroxy-5-phenyltetrahydro-1,3-oxazin-2-one + NAD → 5-Phenyl-1,3-oxazinane-2,4-dione + NADH + H+  (cytosol)
   Genes: llr:llh_4810

3. alcophosphamide:NAD+ oxidoreductase (rxn11809_c), EC 1.1.1.1
   Aldophosphamide + NADH + H+ ⇌ Alcophosphamide + NAD  (cytosol)
   Genes: llr:llh_4810